AGORA2 Lachnoclostridium nov ERR2230109: Thiamine metabolism
Organism: Lachnoclostridium nov ERR2230109
9 reactions and 12 genes.
Reactions are grouped by the subsystem they have in other AGORA2 strains.

reaction | equation | compartment | EC | gene rule | PMID
4-amino-5-hydroxymethyl-2-methylpyrimidine synthetase | 5-amino-1-(5-phospho-D-ribosyl)imidazole + H2O => 4-Amino-5-hydroxymethyl-2-methylpyrimidine + glycolaldehyde + 0.5 O2 + phosphate | cytoplasm | - | ERR2230109.contigs.RAST.CDS.1769 | -
hydroxymethylpyrimidine kinase (ATP) | 4-Amino-5-hydroxymethyl-2-methylpyrimidine + ATP => 4-Amino-2-methyl-5-phosphomethylpyrimidine + ADP + H+ | cytoplasm | 2.7.1.49 | ERR2230109.contigs.RAST.CDS.3038 | -
phosphomethylpyrimidine kinase | 4-Amino-2-methyl-5-phosphomethylpyrimidine + ATP => 2-Methyl-4-amino-5-hydroxymethylpyrimidine diphosphate + ADP | cytoplasm | 2.7.4.7 | ERR2230109.contigs.RAST.CDS.3038 | -
thiamine-phosphate diphosphorylase | 2-Methyl-4-amino-5-hydroxymethylpyrimidine diphosphate + 4-Methyl-5-(2-phosphoethyl)-thiazole + H+ => Diphosphate + Thiamin monophosphate | cytoplasm | 2.5.1.3 | ERR2230109.contigs.RAST.CDS.3040 | -
thiamine-phosphate kinase | ATP + Thiamin monophosphate => ADP + Thiamine diphosphate | cytoplasm | 2.7.4.16 | ERR2230109.contigs.RAST.CDS.1734 | -
4-amino-2-methyl-5-phosphomethylpyrimidine synthetase | 5-amino-1-(5-phospho-D-ribosyl)imidazole + H2O + NAD+ => 4-Amino-2-methyl-5-phosphomethylpyrimidine + 2 Formate + 3 H+ + NADH | cytoplasm | - | - | -
hydroxyethylthiazole kinase | 4-Methyl-5-(2-hydroxyethyl)-thiazole + ATP => 4-Methyl-5-(2-phosphoethyl)-thiazole + ADP + H+ | cytoplasm | 2.7.1.50 | ERR2230109.contigs.RAST.CDS.3041 | -
thiazole phosphate synthesis | ATP + L-cysteine + 1-deoxy-D-xylulose 5-phosphate + L-tyrosine => 4-Hydroxy-benzyl alcohol + 4-Methyl-5-(2-phosphoethyl)-thiazole + L-alanine + AMP + CO2 + H2O + H+ + Diphosphate | cytoplasm | - | unknown gene and ERR2230109.contigs.RAST.CDS.1580 and ERR2230109.contigs.RAST.CDS.348 and (ERR2230109.contigs.RAST.CDS.1086 or ERR2230109.contigs.RAST.CDS.2128 or ERR2230109.contigs.RAST.CDS.1979 or ERR2230109.contigs.RAST.CDS.383) and unknown genes | -
Thiamin Pyrophosphokinase (Ec 2.7.6.2) | ATP + Thiamin => AMP + H+ + Thiamine diphosphate | cytoplasm | 2.7.6.2 | ERR2230109.contigs.RAST.CDS.1123 | -

Genes: ERR2230109.contigs.RAST.CDS.1769, ERR2230109.contigs.RAST.CDS.3041, ERR2230109.contigs.RAST.CDS.3038, ERR2230109.contigs.RAST.CDS.1580, ERR2230109.contigs.RAST.CDS.348, ERR2230109.contigs.RAST.CDS.1086, ERR2230109.contigs.RAST.CDS.2128, ERR2230109.contigs.RAST.CDS.1979, ERR2230109.contigs.RAST.CDS.383, ERR2230109.contigs.RAST.CDS.1123, ERR2230109.contigs.RAST.CDS.1734, ERR2230109.contigs.RAST.CDS.3040